Lipopolysaccharide biosynthesis in Moraxella bovoculi 237
Subsystem of AGORA2 Moraxella bovoculi 237, a genome-scale metabolic model of Moraxella bovoculi 237, version 2.01. It holds 30 reactions and 11 genes.
Reactions are grouped by the subsystem they have in other AGORA2 strains.

1. 3-deoxy-D-manno-octulosonic-acid 8-phosphate synthease, reversible, EC 2.5.1.55
   D-Arabinose 5-phosphate + H2O + Phosphoenolpyruvate <-> 3-Deoxy-D-manno-octulosonate 8-phosphate + phosphate  (cytoplasm)
   Genes: MBO_RS06735

2. 3-deoxy-manno-octulosonate-8-phosphatase, EC 3.1.3.45
   H2O + 3-Deoxy-D-manno-octulosonate 8-phosphate -> 3-Deoxy-D-manno-2-octulosonate + phosphate  (cytoplasm)
   Genes: MBO_RS02420

3. 3-deoxy-manno-octulosonate cytidylyltransferase, EC 2.7.7.38
   CTP + 3-Deoxy-D-manno-2-octulosonate -> CMP-3-deoxy-D-manno-octulosonate + Diphosphate  (cytoplasm)
   Genes: MBO_RS07630

4. 3-deoxy-D-manno-octulosonic acid transferase, EC 2.4.99.13
   CMP-3-deoxy-D-manno-octulosonate + KDO-lipid IV(A) <-> CMP + H+ + KDO(2)-lipid IV(A)  (cytoplasm)
   Genes: MBO_RS04755

5. Endotoxin Synthesis (lauroyl transferase), EC 2.3.1.-
   Dodecanoyl-ACP (n-C12:0ACP) + KDO(2)-lipid IV(A) -> acyl carrier protein + KDO(2)-lipid IV(A) with laurate  (cytoplasm)
   Genes: MBO_RS01480 or MBO_RS01990

6. Endotoxin Synthesis (myristoyl transferase), EC 2.3.1.-
   KDO(2)-lipid IV(A) with laurate + Myristoyl-ACP (n-C14:0ACP) -> acyl carrier protein + KDO(2)-lipid (A)  (cytoplasm)

7. heptosyltransferase I (LPS core synthesis), EC 2.4.1.-
   ADP-L-glycero-D-manno-heptose + KDO(2)-lipid (A) -> ADP + H+ + heptosyl-kdo2-lipidA  (cytoplasm)

8. heptosyltransferase II (LPS core synthesis), EC 2.4.1.-
   ADP-L-glycero-D-manno-heptose + heptosyl-kdo2-lipidA -> ADP + H+ + heptosyl-heptosyl-kdo2-lipidA  (cytoplasm)

9. LPS heptose kinase I (LPS core synthesis), EC 2.7.1.166
   ATP + heptosyl-heptosyl-kdo2-lipidA -> ADP + H+ + phospho-heptosyl-heptosyl-kdo2-lipidA  (cytoplasm)

10. heptosyltransferase III (LPS core synthesis), EC 2.4.1.-
   ADP-L-glycero-D-manno-heptose + phospho-heptosyl-heptosyl-kdo2-lipidA -> ADP + H+ + heptosyl-phospho-heptosyl-heptosyl-kdo2-lipidA  (cytoplasm)

11. LPS heptose kinase II (LPS core synthesis), EC 2.7.1.167
   ATP + heptosyl-phospho-heptosyl-heptosyl-kdo2-lipidA -> ADP + H+ + phospho-heptosyl-phospho-heptosyl-heptosyl-kdo2-lipidA  (cytoplasm)

12. 3-deoxy-D-manno-octulosonic acid transferase III (LPS core biosynthesis), EC 2.4.99.12
   CMP-3-deoxy-D-manno-octulosonate + phospho-heptosyl-phospho-heptosyl-heptosyl-kdo2-lipidA -> CMP + H+ + kdo-phospho-heptosyl-phospho-heptosyl-heptosyl-kdo2-lipidA  (cytoplasm)

13. rhamnosyltransferase I (LPS core biosynthesis), EC 2.4.1.-
   dTDP-L-rhamnose + kdo-phospho-heptosyl-phospho-heptosyl-heptosyl-kdo2-lipidA -> dTDP + H+ + inner core oligosaccharide lipid A (E coli)  (cytoplasm)

14. glucosyltransferase I (LPS core synthesis), EC 2.4.1.-
   inner core oligosaccharide lipid A (E coli) + UDPglucose -> glucosyl-inner core oligosaccharide lipid A + H+ + UDP  (cytoplasm)

15. galactosyltransferase I (LPS core synthesis), EC 2.4.1.-
   glucosyl-inner core oligosaccharide lipid A + UDPglucose -> galactosyl-glucosyl-inner core oligosaccharide lipid A + H+ + UDP  (cytoplasm)

16. glucosyltransferase II (LPS core synthesis), EC 2.4.1.-
   galactosyl-glucosyl-inner core oligosaccharide lipid A + UDPglucose -> glucosyl-galactosyl-glucosyl-inner core oligosaccharide lipid A + H+ + UDP  (cytoplasm)

17. glucosyltransferase III (LPS core synthesis), EC 2.4.1.-
   glucosyl-galactosyl-glucosyl-inner core oligosaccharide lipid A + UDPglucose -> glucosyl-glucosyl-galactosyl-glucosyl-inner core oligosaccharide lipid A + H+ + UDP  (cytoplasm)

18. heptosyltransferase IV (LPS core synthesis), EC 2.4.1.56
   ADP-L-glycero-D-manno-heptose + glucosyl-glucosyl-galactosyl-glucosyl-inner core oligosaccharide lipid A -> ADP + core oligosaccharide lipid A + H+  (cytoplasm)

19. 3-deoxy-D-manno-octulosonic acid transferase, EC 2.4.99.12
   CMP-3-deoxy-D-manno-octulosonate + 2,3,23-Tetrakis(beta-hydroxymyristoyl)-D-glucosaminyl-1,6-beta-D-glucosamine 1,4-bisphosphate -> CMP + H+ + KDO-lipid IV(A)  (cytoplasm)
   Genes: MBO_RS04755

20. sedoheptulose 7-phosphate isomerase (reversible), EC 5.3.1.-
   Sedoheptulose 7-phosphate <-> D-Glycero-D-manno-heptose 7-phosphate  (cytoplasm)

21. D-glycero-D-manno-heptose 7-phosphate kinase, EC 2.7.1.167, 2.7.7.70
   ATP + D-Glycero-D-manno-heptose 7-phosphate -> ADP + D-Glycero-D-manno-heptose 1,7-bisphosphate + H+  (cytoplasm)

22. D-glycero-D-manno-heptose 1,7-bisphosphate phosphatase, EC 3.1.3.82, 3.1.3.83
   D-Glycero-D-manno-heptose 1,7-bisphosphate + H2O -> D-Glycero-D-manno-heptose 1-phosphate + phosphate  (cytoplasm)

23. D-glycero-D-manno-hepose 1-phosphate adenyltransferase, EC 2.7.1.167, 2.7.7.70
   ATP + D-Glycero-D-manno-heptose 1-phosphate + H+ -> ADP-D-glycero-D-manno-heptose + Diphosphate  (cytoplasm)

24. ADP-D-glycero-D-manno-heptose epimerase, EC 5.1.3.20
   ADP-D-glycero-D-manno-heptose -> ADP-L-glycero-D-manno-heptose  (cytoplasm)

25. dTDP-4-dehydrorhamnose reductase, reversible, EC 1.1.1.133
   dTDP-4-dehydro-6-deoxy-L-mannose(2-) + H+ + NADPH <-> dTDP-L-rhamnose + NADP+  (cytoplasm)

26. UDP-3-O-acetylglucosamine deacetylase, EC 3.5.1.108
   H2O + UDP-3-O-(3-hydroxytetradecanoyl)-N-acetylglucosamine -> Acetate + UDP-3-O-(3-hydroxytetradecanoyl)-D-glucosamine  (cytoplasm)
   Genes: MBO_RS05575

27. UDP-3-O-(3-hydroxymyristoyl)glucosamine acyltransferase, EC 2.3.1.191
   (R)-3-Hydroxytetradecanoyl-[acyl-carrier protein] + UDP-3-O-(3-hydroxytetradecanoyl)-D-glucosamine -> acyl carrier protein + H+ + UDP-2,3-bis(3-hydroxytetradecanoyl)glucosamine  (cytoplasm)
   Genes: MBO_RS00800

28. Lipid A disaccaride synthase, EC 2.4.1.182
   2,3-Bis(3-hydroxytetradecanoyl)-beta-D-glucosaminyl 1-phosphate + UDP-2,3-bis(3-hydroxytetradecanoyl)glucosamine -> H+ + Lipid A Disaccharide + UDP  (cytoplasm)
   Genes: MBO_RS07440

29. Tetraacyldisaccharide 4kinase, EC 2.7.1.130
   ATP + Lipid A Disaccharide -> ADP + H+ + 2,3,23-Tetrakis(beta-hydroxymyristoyl)-D-glucosaminyl-1,6-beta-D-glucosamine 1,4-bisphosphate  (cytoplasm)
   Genes: MBO_RS07620

30. UDP-sugar hydrolase, EC 3.6.1.45
   H2O + UDP-2,3-bis(3-hydroxytetradecanoyl)glucosamine -> 2 H+ + 2,3-Bis(3-hydroxytetradecanoyl)-beta-D-glucosaminyl 1-phosphate + UMP  (cytoplasm)
   Genes: MBO_RS05300